Pathway: Styrene degradation - Bacillus sp. E25
KEGG pathway baez00643
Organism: Bacillus sp. E25 (Prokaryotes > Bacteria > Bacilli > Bacillus)
Projected from a reference pathway through KEGG orthologs, so not all of it need apply to this organism.
Class: Metabolism > Xenobiotics biodegradation and metabolism

## Reactions
  Homogentisate => 4-Maleylacetoacetate. Homogentisate + Oxygen <=> 4-Maleylacetoacetate (R02519, EC 1.13.11.5). Catalysed by homogentisate 1,2-dioxygenase: DPQ26_01635.
  Acrylamide => Acrylic acid. Acrylic acid + Ammonia <=> Acrylamide + H2O (R05551, EC 3.5.1.4). Catalysed by amidase: DPQ26_09725, DPQ26_10420, DPQ26_14230.
  3-Vinylcatechol => 2-Hydroxy-6-oxoocta-2,4,7-trienoate. 3-Vinylcatechol + Oxygen <=> 2-Hydroxy-6-oxoocta-2,4,7-trienoate (R05404, EC 1.13.11.2). Catalysed by catechol 2,3-dioxygenase: DPQ26_20490, DPQ26_24725.
  2-Phenylacetamide => Phenylacetic acid. 2-Phenylacetamide + H2O <=> Phenylacetic acid + Ammonia (R02540, EC 3.5.1.4). Catalysed by amidase: DPQ26_09725, DPQ26_10420, DPQ26_14230.
